One subsystem of KBase model GCF_000237145.1, a genome-scale metabolic model of Actinoplanes sp. SE50/110: 39 reactions and 32 genes.
The model file names no subsystems; reactions are grouped by the subsystem or pathway that their identifiers have in BiGG, VMH, KEGG or MetaCyc, so a group may be only a fragment of its pathway.

- 4 H+ + UroporphyrinogenI <=> 4 CO2 + CoproporphyrinogenI in the cytosol. Uroporphyrinogen I carboxy-lyase (EC 4.1.1.37), encoded by ACPL_RS34565.
- S-Adenosyl-L-methionine + Precorrin 2 <=> S-Adenosyl-homocysteine + H+ + Precorrin 3A in the cytosol. S-Adenosyl-L-methionine:precorrin-4 C20-methyltransferase (EC 2.1.1.130), encoded by ACPL_RS33655.
- H2O + S-Adenosyl-L-methionine + Precorrin 5 <=> S-Adenosyl-homocysteine + Acetate + 2 H+ + Precorrin 6A in the cytosol. Precorrin 5 <=> Precorrin 6X (EC 2.1.1.152), encoded by ACPL_RS33625.
- S-Adenosyl-L-methionine + Cobalt-precorrin 4 <=> S-Adenosyl-homocysteine + H+ + Cobalt-precorrin 5 in the cytosol. cobalt-precorrin-4 methyltransferase (EC 2.1.1.133), encoded by ACPL_RS34120.
- S-Adenosyl-L-methionine + Precorrin 4 <=> S-Adenosyl-homocysteine + H+ + Precorrin 5 in the cytosol. S-adenosyl-L-methionine:precorrin-4 C11 methyltransferase (EC 2.1.1.133), encoded by ACPL_RS34120.
- S-Adenosyl-L-methionine + Precorrin 3B <=> S-Adenosyl-homocysteine + 2 H+ + Precorrin 4 in the cytosol. S-Adenosyl-L-methionine:precorrin-3B C17-methyltransferase (EC 2.1.1.131), encoded by ACPL_RS33655.
- S-Adenosyl-L-methionine + Cobalt-precorrin 3 <=> S-Adenosyl-homocysteine + Cobalt-precorrin 4 in the cytosol. precorrin-3B C17-methyltransferase (EC 2.1.1.131), encoded by ACPL_RS33655.
- NADP + Precorrin 6B <=> NADPH + H+ + Precorrin 6A in the cytosol. precorrin-6Y:NADP+ oxidoreductase (EC 1.3.1.54), encoded by ACPL_RS26185.
- 2 5-Aminolevulinate => 2 H2O + H+ + Porphobilinogen in the cytosol. 5-aminolevulinate hydro-lyase (adding 5-aminolevulinate and cyclizing; porphobilinogen-forming) (EC 4.2.1.24), encoded by ACPL_RS38435.
- H2O + 4 Porphobilinogen => 4 NH3 + Hydroxymethylbilane in the cytosol. porphobilinogen:(4-[2-carboxyethyl]-3-[carboxymethyl]pyrrol-2-yl)methyltransferase (hydrolysing) (EC 2.5.1.61, 4.3.1.8), encoded by ACPL_RS38445.
- Hydroxymethylbilane <=> H2O + UroporphyrinogenIII in the cytosol. Hydroxymethylbilane hydro-lyase(cyclizing) (EC 4.2.1.75), encoded by ACPL_RS12250 and ACPL_RS03640 and ACPL_RS38440.
- 4 H+ + UroporphyrinogenIII <=> 4 CO2 + CoproporphyrinogenIII in the cytosol. Uroporphyrinogen-III carboxy-lyase (EC 4.1.1.37), encoded by ACPL_RS34565.
- O2 + 2 H+ + CoproporphyrinogenIII <=> 2 H2O + 2 CO2 + ProtoporphyrinogenIX in the cytosol. Coproporphyrinogen:oxygen oxidoreductase(decarboxylating) (EC 1.3.3.3), encoded by ACPL_RS06500.
- 3 O2 + 2 ProtoporphyrinogenIX <=> 6 H2O + 2 Protoporphyrin in the cytosol. Protoporphyrinogen-IX:oxygen oxidoreductase (EC 1.3.3.4), encoded by ACPL_RS34560.
- Protoporphyrin + Fe2+ <=> Heme + 2 H+ in the cytosol. protoheme ferro-lyase (protoporphyrin-forming) (EC 4.99.1.1), encoded by ACPL_RS09055.
- H2O + Heme + Farnesyldiphosphate <=> PPi + H+ + hemeO in the cytosol. protoheme IX farnesyltransferase (EC 2.5.1.-), encoded by ACPL_RS08795.
- H+ + L-Threonine phosphate => CO2 + (R)-1-Aminopropan-2-yl phosphate in the cytosol. L-threonine-O-3-phosphate carboxy-lyase (EC 4.1.1.81), encoded by ACPL_RS05990.
- ATP + (R)-1-Aminopropan-2-yl phosphate + Adenosylcobyric acid <=> ADP + Phosphate + H+ + Adenosyl cobinamide phosphate in the cytosol. adenosylcobyric acid:(R)-1-aminopropan-2-yl phosphate ligase (EC 6.3.1.10), encoded by ACPL_RS05930.
- ATP + Adenosyl cobinamide <=> ADP + H+ + Adenosyl cobinamide phosphate in the cytosol. Adenosyl cobinamide kinase (EC 2.7.1.156), encoded by ACPL_RS07585.
- GTP + Adenosyl cobinamide phosphate <=> PPi + H+ + Adenosylcobinamide-GDP in the cytosol. Adenosyl cobinamide phosphate guanyltransferase (EC 2.7.7.62), encoded by ACPL_RS07585.
- alpha-Ribazole + Adenosylcobinamide-GDP <=> H+ + GMP + Calomide in the cytosol. Adenosylcobalamin 5'-phosphate synthase (EC 2.7.8.26), encoded by ACPL_RS07580.
- GTP + Adenosyl cobinamide <=> GDP + H+ + Adenosyl cobinamide phosphate in the cytosol. rxn04413 (EC 2.7.1.156), encoded by ACPL_RS07585.
- 5-Aminolevulinate <=> L-Glutamate1-semialdehyde in the cytosol. (S)-4-Amino-5-oxopentanoate 4,5-aminomutase (EC 5.4.3.8), encoded by ACPL_RS01480 and ACPL_RS10155.
- NADPH + H+ + L-Glutamyl-tRNA-Glu <=> NADP + L-Glutamate1-semialdehyde + tRNA-Glu in the cytosol. L-glutamate-semialdehyde: NADP+ oxidoreductase(L-glutamyl-tRNA(Glu)-forming) (EC 1.2.1.70), encoded by ACPL_RS38450.
- ATP + L-Glutamate + tRNA-Glu => PPi + AMP + H+ + L-Glutamyl-tRNA-Glu in the cytosol. L-Glutamate:tRNA(Glu) ligase (AMP-forming) (EC 6.1.1.17, 6.1.1.24), encoded by ACPL_RS07120.
- 2 H+ + Cobalt-precorrin 8 <=> Cobyrinate in the cytosol. precorrin-8X methylmutase (EC 5.4.1.2, 5.4.99.60), encoded by ACPL_RS33650.
- FMNH2 + 2 Cob(II)yrinate diamide <=> FMN + 3 H+ + 2 Cob(I)yrinate diamide in the cytosol. cob(II)yrinic acid-a,c-diamide:FMN oxidoreductase (EC 1.16.8.1), encoded by ACPL_RS22900.
- ATP + H+ + Cob(I)yrinate diamide <=> Triphosphate + Adenosyl cobyrinate diamide in the cytosol. ATP:cob(I)yrinic acid-a,c-diamide Cobeta-adenosyltransferase (EC 2.5.1.17), encoded by ACPL_RS25700.
- ATP + H+ + Cobinamide <=> Triphosphate + Adenosyl cobinamide in the cytosol. ATP:cobinamide Cobeta-adenosyltransferase (EC 2.5.1.17), encoded by ACPL_RS25700.
- 1-Aminopropan-2-ol + Adenosylcobyric acid <=> H2O + Adenosyl cobinamide in the cytosol. adenosylcobinamide amidohydrolase (EC 3.5.1.90), encoded by ACPL_RS33450.
- ATP + 1-Aminopropan-2-ol + Adenosylcobyric acid <=> ADP + Phosphate + H+ + Adenosyl cobinamide in the cytosol. adenosylcobyric acid:(R)-1-aminopropan-2-ol ligase (ADP-forming) (EC 6.3.1.10), encoded by ACPL_RS05930.
- 4 H2O + 4 ATP + 4 L-Glutamine + Adenosyl cobyrinate diamide <=> 4 ADP + 4 Phosphate + 4 L-Glutamate + 4 H+ + Adenosylcobyric acid in the cytosol. adenosylcobyric acid synthase (glutamine-hydrolysing) (EC 6.3.5.10), encoded by ACPL_RS05935.
- Nicotinate ribonucleotide + Dimethylbenzimidazole <=> H+ + Niacin + alpha-Ribazole 5'-phosphate in the cytosol. Nicotinate-nucleotide:dimethylbenzimidazole phospho-D-ribosyltransferase (EC 2.4.2.21), encoded by ACPL_RS05995.
- H2O + alpha-Ribazole 5'-phosphate => Phosphate + alpha-Ribazole in the cytosol. alpha-ribazole 5-phosphate phosphatase (EC 3.1.3.73), no gene assigned.
- 2 H+ + Siroheme <=> Sirohydrochlorin + Fe2+ in the cytosol. S-Adenosyl-L-methionine:uroporphyrin-III C-methyltransferase (EC 4.99.1.4), encoded by ACPL_RS12255 and ACPL_RS06000 and ACPL_RS36940.
- O2 + 4 H+ + 4 Fe2+ <=> 2 H2O + 4 fe3 in the cytosol. Fe(II):oxygen oxidoreductase (EC 1.16.3.1), encoded by ACPL_RS12890.
- 3 H+ + Precorrin 8 <=> Hydrogenobyrinate in the cytosol. Precorrin 8X 11,12-methylmutase (EC 5.4.1.2, 5.4.99.61), encoded by ACPL_RS33650.
- NADPH + H+ + Cobalt-precorrin 6 <=> NADP + Cobalt-precorrin 6B in the cytosol. precorrin-6A reductase (EC 1.3.1.54), encoded by ACPL_RS26185.
- NAD + Precorrin 2 => NADH + 2 H+ + Sirohydrochlorin in the cytosol. S-Adenosyl-L-methionine:uroporphyrin-III C-methyltransferase (EC 1.3.1.76), no gene assigned.

Subsystem: Porphyrin and chlorophyll metabolism